One subsystem of KBase model GCF_001547995.1, a genome-scale metabolic model of Asaia bogorensis NBRC 16594: 19 reactions and 29 genes.
The model file names no subsystems; reactions are grouped by the subsystem or pathway that their identifiers have in BiGG, VMH, KEGG or MetaCyc, so a group may be only a fragment of its pathway.

1. D-Glyceraldehyde-3-phosphate:NAD+ oxidoreductase(phosphorylating), EC 1.2.1.12, 1.2.1.59
   NAD + Phosphate + Glyceraldehyde3-phosphate <=> NADH + H+ + 1,3-Bisphospho-D-glycerate  (cytosol)
   Genes: gap [Asbog_RS12130]

2. ATP:3-phospho-D-glycerate 1-phosphotransferase, EC 2.7.2.3
   ATP + 3-Phosphoglycerate <=> ADP + 1,3-Bisphospho-D-glycerate  (cytosol)
   Genes: Asbog_RS12135

3. (S)-Lactate:NAD+ oxidoreductase, EC 1.1.1.27
   NAD + L-Lactate <=> NADH + Pyruvate + H+  (cytosol)
   Genes: Asbog_RS10800 and lldD [Asbog_RS02565] and Asbog_RS04710

4. ATP:pyruvate 2-O-phosphotransferase, EC 2.7.1.40
   ATP + Pyruvate <=> ADP + Phosphoenolpyruvate + H+  (cytosol)
   Genes: pyk [Asbog_RS12905]

5. 2-phospho-D-glycerate hydro-lyase (phosphoenolpyruvate-forming), EC 4.2.1.11
   2-Phospho-D-glycerate <=> H2O + Phosphoenolpyruvate  (cytosol)
   Genes: eno [Asbog_RS06050]

6. pyruvate:thiamin diphosphate acetaldehydetransferase (decarboxylating), EC 1.2.4.1, 2.2.1.6, 4.1.1.1
   Pyruvate + TPP + H+ => CO2 + 2-Hydroxyethyl-ThPP  (cytosol)
   Genes: Asbog_RS01725 or (ilvN [Asbog_RS02165] and ilvB [Asbog_RS02160]) or (Asbog_RS06115 and pdhA [Asbog_RS06110])

7. 2-(alpha-Hydroxyethyl)thiamine diphosphate:lipoamide, EC 1.2.4.1
   Lipoamide + 2-Hydroxyethyl-ThPP <=> TPP + S-Acetyldihydrolipoamide  (cytosol)
   Genes: Asbog_RS06115 and pdhA [Asbog_RS06110]

8. rxn00544, EC 4.1.1.1
   TPP + Acetaldehyde <=> 2-Hydroxyethyl-ThPP  (cytosol)
   Genes: Asbog_RS01725

9. acetyl-CoA:enzyme N6-(dihydrolipoyl)lysine S-acetyltransferase, EC 2.3.1.12
   Acetyl-CoA + Dihydrolipoamide <=> CoA + S-Acetyldihydrolipoamide  (cytosol)
   Genes: Asbog_RS06140 and Asbog_RS06120

10. D-glyceraldehyde-3-phosphate aldose-ketose-isomerase, EC 5.3.1.1
   Glyceraldehyde3-phosphate <=> Glycerone-phosphate  (cytosol)
   Genes: Asbog_RS13245 or (tpiA [Asbog_RS06080] and Asbog_RS06665)

11. glycogen synthase (ADPGlc), EC 2.4.1.21
   ADPglucose + glycogen(n-1) <=> ADP + Glycogen  (cytosol)
   Genes: glgA [Asbog_RS10880]

12. 2-Phospho-D-glycerate 2,3-phosphomutase, EC 5.4.2.1, 5.4.2.11, 5.4.2.12
   2-Phospho-D-glycerate <=> 3-Phosphoglycerate  (cytosol)
   Genes: gpmI [Asbog_RS03845]

13. Ethanol:NAD+ oxidoreductase, EC 1.1.1.1, 1.1.1.71
   NAD + Ethanol <=> NADH + H+ + Acetaldehyde  (cytosol)
   Genes: Asbog_RS06690 and Asbog_RS12845 and mdh [Asbog_RS07200]

14. Acetaldehyde:NAD+ oxidoreductase, EC 1.2.1.3, 1.2.1.5
   H2O + NAD + Acetaldehyde => NADH + Acetate + 2 H+  (cytosol)
   Genes: exaC [Asbog_RS10430] and Asbog_RS07210

15. alpha-D-Glucose 1-phosphate 1,6-phosphomutase, EC 5.4.2.2, 5.4.2.5
   Glucose-1-phosphate <=> D-glucose-6-phosphate  (cytosol)
   Genes: pgm [Asbog_RS00700]

16. alpha-D-Glucose 6-phosphate ketol-isomerase, EC 5.1.3.15, 5.3.1.9
   D-glucose-6-phosphate <=> beta-D-Glucose 6-phosphate  (cytosol)
   Genes: Asbog_RS09550

17. beta-D-Glucose 6-phosphate ketol-isomerase, EC 5.3.1.9
   beta-D-Glucose 6-phosphate <=> D-fructose-6-phosphate  (cytosol)
   Genes: Asbog_RS09550

18. ATP:beta-D-glucose 6-phosphotransferase, EC 2.7.1.1, 2.7.1.2
   ATP + beta-D-Glucose <=> ADP + H+ + beta-D-Glucose 6-phosphate  (cytosol)
   Genes: glk [Asbog_RS06195]

19. D-glucose 1-epimerase, EC 5.1.3.3
   D-Glucose <=> beta-D-Glucose  (cytosol)
   Genes: Asbog_RS03140 and Asbog_RS02180

Genes: Asbog_RS06115, pdhA, Asbog_RS01725, pyk, gap, exaC, Asbog_RS07210, Asbog_RS09550, Asbog_RS10800, lldD, Asbog_RS04710, Asbog_RS13245, tpiA, Asbog_RS06665, glgA, Asbog_RS06140, Asbog_RS06120, glk, Asbog_RS12135, gpmI, Asbog_RS06690, Asbog_RS12845, mdh, ilvN, ilvB, eno, pgm, Asbog_RS03140, Asbog_RS02180

Subsystem: Glycolysis / Gluconeogenesis